AGORA2 Pseudomonas putida S12, a genome-scale metabolic model of Pseudomonas putida S12: subsystems with one or two reactions
Reactions are grouped by the subsystem they have in other AGORA2 strains.

Polycyclic aromatic hydrocarbon degradation
- 1-Hydroxy-2-naphthoate + 2 H+ + NADH + O2 => 1,2-Naphthalenediol + CO2 + H2O + NAD+ in the cytoplasm. Salicylate hydroxylase (EC 1.14.13.1), encoded by RPPX_RS00130.
- H+ + NADH + O2 + Salicylic acid, o-Hydroxybenzoic acid => Catechol + CO2 + H2O + NAD+ in the cytoplasm. salicylate,NADH:oxygen oxidoreductase (1-hydroxylating, decarboxylating) (EC 1.14.13.1), encoded by RPPX_RS00130.

Carbon fixation pathways in prokaryotes
- 3-hydroxypropanoyl-CoA(4-) <=> H2O + acryloyl-CoA(4-) in the cytoplasm. 3-Hydroxypropionyl-CoA hydro-lyase, encoded by RPPX_RS25310 or RPPX_RS25340 or RPPX_RS18010 or RPPX_RS14785 or RPPX_RS17585.

Phosphonate and phosphinate metabolism
- (2-Aminoethyl)phosphonate + Pyruvate => L-alanine + Phosphonoacetaldehyde in the cytoplasm. 2 aminoethylphosphonate pyruvate transaminase (EC 2.6.1.37), encoded by RPPX_RS18385.

Aminobenzoate degradation
- Benzamide + H2O => benzoate + Ammonium in the cytoplasm. Acylamide aminohydrolase (EC 3.5.1.4), encoded by RPPX_RS03345 or RPPX_RS04815 or RPPX_RS07360 or RPPX_RS24780.

Transport, extracellular
- Benzamide [extracellular] <=> Benzamide [periplasm]. Benzamide diffusion extracellular to periplasm, no gene assigned.
- H+ + Indolepyruvate <=> CO2 + indol-3-ylacetaldehyde in the cytoplasm. Indole-3-pyruvate decarboxylase (EC 4.1.1.43, 4.1.1.74), encoded by RPPX_RS20000.

Nucleotide sugar metabolism
- dTTP + D-Glucose 1-phosphate + H+ => dTDP-glucose(2-) + Diphosphate in the cytoplasm. Glucose-1-Phosphate Thymidylyltransferase (EC 2.7.7.24), encoded by RPPX_RS16400.
- dTDP-glucose(2-) => dTDP-4-dehydro-6-deoxy-alpha-D-glucose(2-) + H2O in the cytoplasm. DTDPglucose 4, 6-Dehydratase (EC 4.2.1.46), encoded by RPPX_RS16390 or RPPX_RS01965.

Galactose metabolism
- D-Glucose 1-phosphate + H+ + UTP <=> Diphosphate + UDPglucose in the cytoplasm. UTP-Glucose-1-Phosphate Uridylyltransferase (EC 2.7.7.9), encoded by RPPX_RS25685.
- UDPglucose <=> UDP-D-galactose(2-) in the cytoplasm. UDPglucose 4-Epimerase (EC 5.1.3.2), encoded by RPPX_RS22445 or RPPX_RS16480 or RPPX_RS16365 or RPPX_RS22815 or RPPX_RS06705 or RPPX_RS16375.

Vitamin C metabolism
- D-glucurono-6,3-lactone + 2 H2O + NAD+ => D-glucarate(2-) + 3 H+ + NADH in the cytoplasm. D-Glucuronolactone:NAD+ Oxidoreductase (EC 1.2.1.3), encoded by RPPX_RS20145.

tRNA Charging
- L-Glutamyl-tRNA(Glu) + H+ + NADPH => L-Glutamate 1-semialdehyde + NADP+ + tRNA (Glu) in the cytoplasm. glutamyl-tRNA reductase (EC 1.2.1.70), encoded by RPPX_RS05495.
- ATP + L-glutamate + tRNA (Glu) => AMP + L-Glutamyl-tRNA(Glu) + Diphosphate in the cytoplasm. Glutamyl-tRNA synthetase (EC 6.1.1.17), encoded by RPPX_RS17120.

Miscellaneous
- CO2 + H2O <=> H+ + Bicarbonate in the cytoplasm. Carboxylic Acid Dissociation (EC 4.2.1.1), encoded by RPPX_RS08875.

Selenoamino acid metabolism
- H2O + selenomethionine <=> 2-Oxobutanoate + Methaneselenol + Ammonium in the cytoplasm. Cystathionine Gamma-Lyase (EC 4.4.1.1), encoded by 1215087.3.658.peg.
- ATP + H2O + Selenide => AMP + phosphate + Selenophosphate in the cytoplasm. Selenophosphate Synthase (EC 2.7.9.3), encoded by RPPX_RS05015.

Biosynthesis of siderophore group nonribosomal peptides
- H2O + Isochorismate => 2,3-Dihydro-2,3-dihydroxybenzoate + Pyruvate in the cytoplasm. isochorismatase (EC 3.3.2.1), encoded by RPPX_RS18490 or RPPX_RS25615 or RPPX_RS16595.

Aminophosphonate metabolism
- H2O + Phosphonoacetaldehyde => Acetaldehyde + phosphate in the cytoplasm. phosphonoacetaldehyde hydrolase (EC 3.11.1.1), encoded by RPPX_RS18380.

Oxidative phosphorylation
- H2O + Diphosphate => H+ + 2 phosphate in the cytoplasm. Inorganic Diphosphatase (EC 3.6.1.1), encoded by RPPX_RS06515.

Lipoate metabolism
- ATP + Lipoate <=> lipoyl-AMP(1-) + Diphosphate in the cytoplasm. RE1944 (EC 2.3.1.65), encoded by RPPX_RS07155.